Pantothenate and CoA biosynthesis in Lactobacillus gasseri ATCC 33323 = JCM 1131
Subsystem of Lactobacillus gasseri ATCC 33323 (Tjmoutinho/Lactobacillus), a genome-scale metabolic model of Lactobacillus gasseri ATCC 33323 = JCM 1131. It holds 9 reactions and 4 genes.
The model file names no subsystems; reactions are grouped by the subsystem or pathway that their identifiers have in BiGG, VMH, KEGG or MetaCyc, so a group may be only a fragment of its pathway.

- ATP + PAN <-> ADP + H+ + 4-phosphopantothenate in the cytosol. ATP:pantothenate 4'-phosphotransferase (EC 2.7.1.33), encoded by 324831_._13_._peg_._1601 or 324831_._13_._peg_._1601.
- CTP + L-Cysteine + 4-phosphopantothenate -> PPi + CMP + 2 H+ + (R)-4'-Phosphopantothenoyl-L-cysteine in the cytosol. (R)-4'-Phosphopantothenate:L-cysteine ligase (EC 6.3.2.5), encoded by 324831_._13_._peg_._1267.
- ATP + N-Pantothenoylcysteine <-> ADP + H+ + (R)-4'-Phosphopantothenoyl-L-cysteine in the cytosol. ATP:pantothenate 4'-phosphotransferase (EC 2.7.1.33), encoded by 324831_._13_._peg_._1601.
- H+ + (R)-4'-Phosphopantothenoyl-L-cysteine -> CO2 + Phosphopantetheine in the cytosol. N-[(R)-4'-Phosphopantothenoyl]-L-cysteine carboxy-lyase (EC 4.1.1.36), encoded by 324831_._13_._peg_._1267 and 324831_._13_._peg_._1267.
- ATP + Phosphopantetheine <-> PPi + Dephospho-CoA in the cytosol. ATP:pantetheine-4'-phosphate adenylyltransferase (EC 2.7.7.3), encoded by 324831_._13_._peg_._1167.
- ATP + Dephospho-CoA -> ADP + CoA + H+ in the cytosol. ATP:dephospho-CoA 3'-phosphotransferase (EC 2.7.1.24), encoded by 324831_._13_._peg_._1408.
- ATP + Pantetheine <-> ADP + H+ + Phosphopantetheine in the cytosol. ATP:pantothenate 4'-phosphotransferase (EC 2.7.1.33, 2.7.1.34), encoded by 324831_._13_._peg_._1601.
- ATP + L-Cysteine + 4-phosphopantothenate -> PPi + AMP + 2 H+ + (R)-4'-Phosphopantothenoyl-L-cysteine in the cytosol. (R)-4'-Phosphopantothenate:L-cysteine ligase (EC 6.3.2.5, 6.3.2.51), encoded by 324831_._13_._peg_._1267.
- CoA + apo-ACP -> Adenosine 3-5-bisphosphate + ACP in the cytosol. CoA:apo-[acyl-carrier-protein] pantetheinephosphotransferase (EC 2.7.8.-, 2.7.8.7), no gene assigned.